# Phosphatidylethanolamine Biosynthesis PE(18:3(9Z,12Z,15Z)/22:5(7Z,10Z,13Z,16Z,19Z)) (SMP0087740, PW088759)

Organism: Rattus norvegicus
Category: Metabolite Pathway / Metabolic

## Summary
Phosphatidylethanolamines (PE) are a class of phospholipids that incorporate a phosphoric acid headgroup into a diacylglycerol backbone. They are the second most abundant phospholipid in eukaryotic cell membranes, and contrary to phosphatidylcholine, it is concentrated with phosphatidylserine in the cell membrane's inner leaflet. In the visualization, all enzymes that are dark green in colour are membrane-localized. The first pathway synthesizes phosphatidylethanolamine from ethanolamine via the Kennedy pathway. First, the cytosol-localized enzyme choline/ethanolamine kinase catalyzes the conversion of choline into phosphocholine. Second, choline-phosphate cytidylyltransferase, localized to the endoplasmic reticulum membrane, catalyzes the conversion of phosphocholine to CDP-choline. Last, choline/ethanolaminephosphotransferase catalyzes phosphatidylcholine biosynthesis from CDP-choline. It requires either magnesium or manganese ions as cofactors. Phosphatidylethanolamine is also synthesized from phosphatidylserine at the mitochondrial inner membrane by phosphatidylserine decarboxylase. Phosphatidylserine, itself, is synthesized using a base-exchange reaction with phosphatidylcholine. This reaction is catalyzed by phosphatidylserine synthase which is located in the endoplasmic reticulum membrane.

## Proteins
Phosphatidylserine decarboxylase proenzyme, mitochondrial (Pisd, D3ZAW2); Phosphatidylserine synthase 1 (Ptdss1, Q5PQL5); Ethanolamine-phosphate cytidylyltransferase (Pcyt2, O88637); Choline kinase alpha (Chka, Q01134); Cholinephosphotransferase 1 (Chpt1, Q66H21)

## Metabolites
Adenosine diphosphate; Adenosine triphosphate; CDP-Ethanolamine; Carbon dioxide; Choline; Cytidine monophosphate; Cytidine triphosphate; DG(18:3(9Z,12Z,15Z)/22:5(7Z,10Z,13Z,16Z,19Z)/0:0); Ethanolamine; Hydrogen Ion; L-Serine; O-Phosphoethanolamine; PC(18:3(9Z,12Z,15Z)/22:5(7Z,10Z,13Z,16Z,19Z)); PE(18:3(9Z,12Z,15Z)/22:5(7Z,10Z,13Z,16Z,19Z)); PS(18:3(9Z,12Z,15Z)/22:5(7Z,10Z,13Z,16Z,19Z)); Pyrophosphate

## Steps
1. PC(18:3(9Z,12Z,15Z)/22:5(7Z,10Z,13Z,16Z,19Z)) + L-Serine => Choline + PS(18:3(9Z,12Z,15Z)/22:5(7Z,10Z,13Z,16Z,19Z)); catalysed by Phosphatidylserine synthase 1 (Ptdss1); EC 2.7.8.-
2. Transport: PS(18:3(9Z,12Z,15Z)/22:5(7Z,10Z,13Z,16Z,19Z)) [Endoplasmic Reticulum Membrane] => PS(18:3(9Z,12Z,15Z)/22:5(7Z,10Z,13Z,16Z,19Z)) [Mitochondrial Inner Membrane]
3. PS(18:3(9Z,12Z,15Z)/22:5(7Z,10Z,13Z,16Z,19Z)) => PE(18:3(9Z,12Z,15Z)/22:5(7Z,10Z,13Z,16Z,19Z)) + Carbon dioxide; catalysed by Phosphatidylserine decarboxylase proenzyme, mitochondrial (Pisd)
4. Transport: PE(18:3(9Z,12Z,15Z)/22:5(7Z,10Z,13Z,16Z,19Z)) [Endoplasmic Reticulum Membrane] => PE(18:3(9Z,12Z,15Z)/22:5(7Z,10Z,13Z,16Z,19Z)) [Mitochondrial Inner Membrane]
5. Ethanolamine + Adenosine triphosphate => Adenosine diphosphate + Hydrogen Ion + O-Phosphoethanolamine; catalysed by Choline/ethanolamine kinase (Chka); EC 2.7.1.82
6. Cytidine triphosphate + O-Phosphoethanolamine => CDP-Ethanolamine + Pyrophosphate; catalysed by Ethanolamine-phosphate cytidylyltransferase (Pcyt2); EC 2.7.7.14
7. CDP-Ethanolamine + DG(18:3(9Z,12Z,15Z)/22:5(7Z,10Z,13Z,16Z,19Z)/0:0) => Cytidine monophosphate + PE(18:3(9Z,12Z,15Z)/22:5(7Z,10Z,13Z,16Z,19Z)); catalysed by Cholinephosphotransferase 1 (Chpt1)

## Linked pathways
Phosphatidylcholine Biosynthesis via PC(18:3(9Z,12Z,15Z)/22:5(7Z,10Z,13Z,16Z,19Z))

## References
PMID 15057822, PMID 15632090, PMID 22673903, PMID 15489334, PMID 6862014, PMID 2618245